A KEGG organism pathway
Organism: Pseudomonas sp. CCOS 191 (Prokaryotes > Bacteria > other Gammaproteobacteria > Pseudomonas)
The steps and any description are KEGG's general ones. This genome's genes are matched to them by orthology.

## Reaction sequence 1 (genes listed for only part of it)
Step 1: Tetrahydrofolate <=> 5,10-Methylenetetrahydrofolate. 5,10-Methylenetetrahydrofolate + Glycine + H2O <=> Tetrahydrofolate + L-Serine (R00945, EC 2.1.2.1). Catalysed by glycine hydroxymethyltransferase: glyA1 (CCOS191_5005), glyA2 (CCOS191_4643).
Step 2: 5,10-Methylenetetrahydrofolate <=> 5,10-Methenyltetrahydrofolate. 5,10-Methylenetetrahydrofolate + NADP+ <=> 5,10-Methenyltetrahydrofolate + NADPH (R01220, EC 1.5.1.5). Catalysed by methylenetetrahydrofolate dehydrogenase (NADP+) / methenyltetrahydrofolate cyclohydrolase: folD (CCOS191_1760).
Step 3: 5,10-Methenyltetrahydrofolate <=> 10-Formyltetrahydrofolate. 5,10-Methenyltetrahydrofolate + H2O <=> 10-Formyltetrahydrofolate + H+ (R01655, EC 3.5.4.9). Catalysed by methylenetetrahydrofolate dehydrogenase (NADP+) / methenyltetrahydrofolate cyclohydrolase: folD.
Step 4: 10-Formyltetrahydrofolate <=> Tetrahydrofolate. Reaction R00943. No gene is listed for this step.

## Further reactions
5-Methyltetrahydrofolate <=> Tetrahydrofolate. 5-Methyltetrahydrofolate + L-Homocysteine <=> Tetrahydrofolate + L-Methionine (R00946, EC 2.1.1.13). Catalysed by 5-methyltetrahydrofolate--homocysteine methyltransferase: metH (CCOS191_2939).
Tetrahydrofolate <=> 5,10-Methylenetetrahydrofolate. [Protein]-S8-aminomethyldihydrolipoyllysine + Tetrahydrofolate <=> Dihydrolipoylprotein + 5,10-Methylenetetrahydrofolate + Ammonia (R04125, EC 2.1.2.10). Catalysed by glycine cleavage system T protein (aminomethyltransferase): gcvT1 (CCOS191_0216), gcvT2 (CCOS191_0998).
5,10-Methylenetetrahydrofolate <=> Dihydrofolate. dUMP + 5,10-Methylenetetrahydrofolate <=> Dihydrofolate + dTMP (R02101, EC 2.1.1.45). Catalysed by thymidylate synthase: thyA (CCOS191_0276).
Dihydrofolate <=> Tetrahydrofolate. Tetrahydrofolate + NAD+ <=> Dihydrofolate + NADH + H+ (R00936, EC 1.5.1.3). Catalysed by dihydrofolate reductase: CCOS191_5028; dihydromonapterin reductase / dihydrofolate reductase: folM (CCOS191_4520).
Dihydrofolate <=> Tetrahydrofolate. Tetrahydrofolate + NADP+ <=> Dihydrofolate + NADPH + H+ (R00939, EC 1.5.1.3). Catalysed by dihydrofolate reductase: CCOS191_5028; dihydromonapterin reductase / dihydrofolate reductase: folM.
5,10-Methylenetetrahydrofolate => 5-Methyltetrahydrofolate. 5-Methyltetrahydrofolate + NAD+ <=> 5,10-Methylenetetrahydrofolate + NADH + H+ (R07168, EC 1.5.1.54). Catalysed by methylenetetrahydrofolate reductase (NADH): metF (CCOS191_0512), CCOS191_0864.
5,10-Methenyltetrahydrofolate => Folinic acid. Folinic acid <=> 5,10-Methenyltetrahydrofolate + H2O (R02300, EC 2.1.2.10). Catalysed by glycine cleavage system T protein (aminomethyltransferase): gcvT1, gcvT2.
Folinic acid => 5,10-Methenyltetrahydrofolate. ATP + Folinic acid + H+ <=> ADP + Orthophosphate + 5,10-Methenyltetrahydrofolate (R02301, EC 6.3.3.2). Catalysed by 5-formyltetrahydrofolate cyclo-ligase: CCOS191_0205.
5,10-Methenyltetrahydrofolate => Tetrahydrofolate. 5'-Phosphoribosylglycinamide + 5,10-Methenyltetrahydrofolate + H2O <=> 5'-Phosphoribosyl-N-formylglycinamide + Tetrahydrofolate (R04326, EC 2.1.2.2). Catalysed by phosphoribosylglycinamide formyltransferase 1: purN (CCOS191_1307).
10-Formyltetrahydrofolate => Tetrahydrofolate. 10-Formyltetrahydrofolate + H2O <=> Formate + Tetrahydrofolate (R00944, EC 3.5.1.10). Catalysed by formyltetrahydrofolate deformylase: purU2 (CCOS191_5000), purU1 (CCOS191_4285).
10-Formyltetrahydrofolate => Tetrahydrofolate. L-Methionyl-tRNA + 10-Formyltetrahydrofolate <=> Tetrahydrofolate + N-Formylmethionyl-tRNA (R03940, EC 2.1.2.9). Catalysed by methionyl-tRNA formyltransferase: fmt (CCOS191_0023).
10-Formyltetrahydrofolate <=> Tetrahydrofolate. 10-Formyltetrahydrofolate + 5'-Phosphoribosylglycinamide <=> Tetrahydrofolate + 5'-Phosphoribosyl-N-formylglycinamide (R04325, EC 2.1.2.2). Catalysed by phosphoribosylglycinamide formyltransferase 1: purN.
10-Formyltetrahydrofolate <=> Tetrahydrofolate. 10-Formyltetrahydrofolate + 1-(5'-Phosphoribosyl)-5-amino-4-imidazolecarboxamide <=> Tetrahydrofolate + 1-(5'-Phosphoribosyl)-5-formamido-4-imidazolecarboxamide (R04560, EC 2.1.2.3). Catalysed by phosphoribosylaminoimidazolecarboxamide formyltransferase / IMP cyclohydrolase: purH (CCOS191_0661).
Folate => Tetrahydrofolate. Tetrahydrofolate + 2 NAD+ <=> Folate + 2 NADH + 2 H+ (R00937, EC 1.5.1.3). Catalysed by dihydrofolate reductase: CCOS191_5028.
Folate => Tetrahydrofolate. Tetrahydrofolate + 2 NADP+ <=> Folate + 2 NADPH + 2 H+ (R00940, EC 1.5.1.3). Catalysed by dihydrofolate reductase: CCOS191_5028.
Folate <=> Dihydrofolate. Dihydrofolate + NAD+ <=> Folate + NADH + H+ (R02235, EC 1.5.1.3). Catalysed by dihydrofolate reductase: CCOS191_5028.
Folate <=> Dihydrofolate. Dihydrofolate + NADP+ <=> Folate + NADPH + H+ (R02236, EC 1.5.1.3). Catalysed by dihydrofolate reductase: CCOS191_5028.

Name of this pathway: One carbon pool by folate - Pseudomonas sp. CCOS 191
KEGG pathway psec00670
Class: Metabolism > Metabolism of cofactors and vitamins

## Modules complete in this genome
Betaine biosynthesis, choline => betaine (M00555)
Glycine cleavage system (M00621)
